One subsystem of AGORA2 Corynebacterium ulcerans 809, a genome-scale metabolic model of Corynebacterium ulcerans 809, version 2.01: 17 reactions and 23 genes.

1. aspartate kinase, irreversible
   L-aspartate + ATP → 4-Phospho-L-aspartate + ADP  (cytosol)
   Genes: 945711.3.239.peg

2. aspartate-semialdehyde dehydrogenase, EC 1.2.1.11
   L-Aspartate 4-semialdehyde + NADP+ + phosphate ⇌ 4-Phospho-L-aspartate + H+ + NADPH  (cytosol)
   Genes: 945711.3.241_2.peg

3. choline dehydrogenase, EC 1.1.1.-, 1.1.1.1
   Choline + NAD+ → betaine aldehyde + H+ + NADH  (cytosol)
   Genes: g.3796.peg.1806 or (g.3796.peg.149 or g.3796.peg.1022)

4. betaine-aldehyde dehydrogenase, EC 1.2.1.8
   betaine aldehyde + H2O + NAD+ → glycine betaine + 2 H+ + NADH  (cytosol)
   Genes: g.3796.peg.1134

5. betaine-aldehyde dehydrogenase, EC 1.2.1.8
   betaine aldehyde + H2O + NADP+ → glycine betaine + 2 H+ + NADPH  (cytosol)
   Genes: g.3796.peg.1134

6. homoserine dehydrogenase (NADH), EC 1.1.1.3
   L-homoserine + NAD+ ⇌ L-Aspartate 4-semialdehyde + H+ + NADH  (cytosol)
   Genes: 945711.3.917.peg

7. homoserine dehydrogenase (NADPH), EC 1.1.1.3
   L-homoserine + NADP+ ⇌ L-Aspartate 4-semialdehyde + H+ + NADPH  (cytosol)
   Genes: 945711.3.917.peg

8. homoserine kinase, EC 2.7.1.39
   ATP + L-homoserine → ADP + H+ + O-phosphonato-L-homoserine(2-)  (cytosol)
   Genes: 945711.3.918_6.peg

9. Threonine Synthase, EC 4.2.3.1
   H2O + O-phosphonato-L-homoserine(2-) → phosphate + L-threonine  (cytosol)
   Genes: 945711.3.1623.peg

10. L-Threonine Deaminase, EC 4.3.1.19
   L-threonine → 2-Oxobutanoate + Ammonium  (cytosol)
   Genes: 945711.3.1538_3.peg

11. 3-Phospho-D-glycerateNAD+ 2-oxidoreductase, EC 1.1.1.95
   3-Phospho-D-glycerate + NAD+ ⇌ 3-phosphonatooxypyruvate(3-) + H+ + NADH  (cytosol)
   Genes: 945711.3.1726.peg or 945711.3.983.peg

12. Phosphoserine Transaminase, EC 2.6.1.52
   3-phosphonatooxypyruvate(3-) + L-glutamate → 2-Oxoglutarate + O-Phospho-L-serine  (cytosol)
   Genes: 945711.3.672_2.peg

13. Phosphoserine Phosphatase (L-Serine), EC 3.1.3.3
   H2O + O-Phospho-L-serine → phosphate + L-serine  (cytosol)
   Genes: 945711.3.1811_4.peg or 945711.3.277_4.peg or 945711.3.332_4.peg

14. Glycine Hydroxymethyltransferase, Reversible, EC 2.1.2.1
   L-serine + 5,6,7,8-Tetrahydrofolate ⇌ Glycine + H2O + 5,10-Methylenetetrahydrofolate  (cytosol)
   Genes: 945711.3.808.peg

15. glycine-cleavage complex, EC 1.4.4.2
   Glycine + H+ + Lipoylprotein → S-Aminomethyldihydrolipoylprotein + CO2  (cytosol)
   Genes: g.3796.peg.38

16. glycine cleavage complex, EC 2.1.2.10
   S-Aminomethyldihydrolipoylprotein + 5,6,7,8-Tetrahydrofolate → Dihydrolipolprotein + 5,10-Methylenetetrahydrofolate + Ammonium  (cytosol)
   Genes: (g.3796.peg.335 and g.3796.peg.107) or g.3796.peg.1104

17. glycine-cleavage complex, EC 1.8.1.4
   Dihydrolipolprotein + NAD+ → H+ + Lipoylprotein + NADH  (cytosol)
   Genes: (g.3796.peg.1763 or g.3796.peg.1240) or (g.3796.peg.335 and g.3796.peg.38) or (unknown gene and g.3796.peg.335 and unknown gene)

Subsystem: Glycine, serine, alanine, and threonine metabolism